Pentose phosphate pathway in Clostridioides difficile 630
Subsystem of 272563.120 (emmamglass/PATHGENN), a genome-scale metabolic model of Clostridioides difficile 630. It holds 16 reactions and 32 genes.
The model file names no subsystems; reactions are grouped by the subsystem or pathway that their identifiers have in BiGG, VMH, KEGG or MetaCyc, so a group may be only a fragment of its pathway.
The model names genes by KEGG entries, such as cdf:CD630_27800. These are probably homologs, not this organism's own genes.

1. Phosphoglucomutase (rxn34262_c), EC 5.4.2.2, 5.4.2.7
   Ribose 1-phosphate ⇌ alpha-D-Ribose 5-phosphate  (cytosol)
   Genes: cdf:CD630_27800 or salx:SALLE_v1c03860 or cdf:CD630_12230 or cdf:CD630_15770

2. Transketolase (rxn34273_c), EC 2.2.1.1
   D-Xylulose5-phosphate + alpha-D-Ribose 5-phosphate ⇌ Glyceraldehyde3-phosphate + Sedoheptulose7-phosphate  (cytosol)
   Genes: cdf:CD630_23210 or apv:Apar_0129 or rfa:A3L23_04943 or cdf:CD630_34590 or cdf:CD630_23220 or cdf:CD630_34600

3. Transaldolase (rxn33318_c), EC 2.2.1.2
   Glyceraldehyde3-phosphate + Sedoheptulose7-phosphate ⇌ D-fructose-6-phosphate + D-Erythrose4-phosphate  (cytosol)
   Genes: pbq:C3V37_00130 or cdf:CD630_23290 or jeh:EJN90_09355

4. D-Fructose 6-phosphate:D-glyceraldehyde-3-phosphate glycolaldehyde transferase (rxn27536_c), EC 2.2.1.1
   D-Xylulose5-phosphate + D-Erythrose4-phosphate ⇌ Glyceraldehyde3-phosphate + 6-O-phosphonato-beta-D-fructofuranose  (cytosol)
   Genes: cdf:CD630_23210 or apv:Apar_0129 or rfa:A3L23_04943 or cdf:CD630_34590 or cdf:CD630_23220 or cdf:CD630_34600

5. 2-Dehydro-3-Deoxy-D-Gluconate-6-Phosphate D-Glyceraldehyde-3-Phosphate-Lyase (rxn03884_c), EC 4.1.2.-, 4.1.2.14
   2-Keto-3-deoxy-6-phosphogluconate ⇌ Pyruvate + Glyceraldehyde3-phosphate  (cytosol)
   Genes: cdf:CD630_36260 or str:Sterm_0677

6. 2-Deoxy-D-Ribose-5-Phosphate Acetaldehyde-Lyase (D-Glyceraldehyde-3-Phosphate-Forming) (rxn00784_c), EC 4.1.2.4
   deoxyribose-5-phosphate ⇌ Acetaldehyde + Glyceraldehyde3-phosphate  (cytosol)
   Genes: cdf:CD630_15020

7. D-Arabino-Hex-3-Ulose-6-Phosphate Isomerase (rxn16622_c), EC 5.3.1.27
   D-arabino-6-Phospho-hex-3-ulose ⇌ 6-O-phosphonato-beta-D-fructofuranose  (cytosol)
   Genes: ast:Asulf_00165 or mfv:Mfer_1158

8. Ribokinase (rxn33469_c), EC 2.7.1.15
   ATP + D-Ribose ⇌ ADP + H+ + ribose-5-phosphate  (cytosol)
   Genes: cdf:CD630_02990 or mbj:KQ51_01759 or pvl:AOB99_08105

9. 5-phosphoribose pyrophosphorylase (rxn38273_c), EC 2.7.6.1
   ribose-5-phosphate + ATP ⇌ AMP + H+ + PRPP  (cytosol)
   Genes: cdf:CD630_35140

10. 5-phosphoribose isomerase (rxn38284_c), EC 5.3.1.6
   ribose-5-phosphate ⇌ D-Ribulose5-phosphate  (cytosol)
   Genes: cdf:CD630_34800 or cdf:CD630_23200 or hor:Hore_17930

11. Erythrose-4-Phosphate Epimerase (rxn28146_c), EC 5.1.3.1
   D-Ribulose5-phosphate ⇌ D-Xylulose5-phosphate  (cytosol)
   Genes: cdf:CD630_23190 or ciu:G4D55_19145 or cdf:CD630_25750

12. Phosphogluconate Dehydrogenase (Decarboxylating) (rxn38009_c), EC 1.1.1.351, 1.1.1.44
   6-Phospho-D-gluconate + NADP ⇌ NADPH + CO2 + D-Ribulose5-phosphate  (cytosol)
   Genes: mkr:MKOR_00050

13. 2-Deoxy-D-ribose 1-phosphate 1,5-phosphomutase (rxn01986_c), EC 5.4.2.7
   deoxyribose-1-phosphate ⇌ deoxyribose-5-phosphate  (cytosol)
   Genes: cdf:CD630_12230

14. Deoxyribokinase (rxn01987_c), EC 2.7.1.15
   deoxyribose-5-phosphate + ADP + H+ ⇌ Thyminose + ATP  (cytosol)
   Genes: cdf:CD630_02990 or mbj:KQ51_01759 or pvl:AOB99_08105

15. ATP:(R)-glycerate 2-phosphotransferase (rxn27876_c), EC 2.7.1.-, 2.7.1.165, 2.7.1.31
   ATP + Glycerate ⇌ ADP + H+ + 2-Phospho-D-glycerate  (cytosol)
   Genes: cdf:CD630_30840 or caer:CSV91_07250

16. ATP:2-dehydro-3-deoxy-D-gluconate 6-phosphotransferase (rxn15220_c), EC 2.7.1.45
   ATP + 2-keto-3-deoxygluconate ⇌ 2-Dehydro-3-deoxy-D-galactonate 6-phosphate + ADP + H+  (cytosol)
   Genes: cdf:CD630_36400

Genes: pbq:C3V37_00130, cdf:CD630_23290, jeh:EJN90_09355, cdf:CD630_35140, cdf:CD630_27800, salx:SALLE_v1c03860, cdf:CD630_12230, cdf:CD630_15770, ast:Asulf_00165, mfv:Mfer_1158, cdf:CD630_23190, ciu:G4D55_19145, cdf:CD630_25750, cdf:CD630_23210, apv:Apar_0129, rfa:A3L23_04943, cdf:CD630_34590, cdf:CD630_23220, cdf:CD630_34600, cdf:CD630_02990, mbj:KQ51_01759, pvl:AOB99_08105, cdf:CD630_34800, cdf:CD630_23200, hor:Hore_17930, cdf:CD630_30840, caer:CSV91_07250, cdf:CD630_36260, str:Sterm_0677, cdf:CD630_15020, cdf:CD630_36400, mkr:MKOR_00050